Cardiolipin Biosynthesis CL(22:5(4Z,7Z,10Z,13Z,16Z)/18:1(9Z)/20:3(11Z,14Z,17Z)/14:0) (SMP0700750)

Organism: Rattus norvegicus
Category: Metabolite Pathway / Metabolic
Propagated by homology from SMP024

Description
Cardiolipin (CL) is an important component of the inner mitochondrial membrane where it constitutes about 20% of the total lipid composition. It is essential for the optimal function of numerous enzymes that are involved in mitochondrial energy metabolism (Wikipedia). Cardiolipin biosynthesis occurs mainly in the mitochondria, but there also exists an alternative synthesis route for CDP-diacylglycerol that takes place in the endoplasmic reticulum. This second route may supplement this pathway. All membrane-localized enzymes are coloured dark green in the image. First, dihydroxyacetone phosphate (or glycerone phosphate) from glycolysis is used by the cytosolic enzyme glycerol-3-phosphate dehydrogenase [NAD(+)] to synthesize sn-glycerol 3-phosphate. Second, the mitochondrial outer membrane enzyme glycerol-3-phosphate acyltransferase esterifies an acyl-group to the sn-1 position of sn-glycerol 3-phosphate to form 1-acyl-sn-glycerol 3-phosphate (lysophosphatidic acid or LPA). Third, the enzyme 1-acyl-sn-glycerol-3-phosphate acyltransferase converts LPA into phosphatidic acid (PA or 1,2-diacyl-sn-glycerol 3-phosphate) by esterifying an acyl-group to the sn-2 position of the glycerol backbone. PA is then transferred to the inner mitochondrial membrane to continue cardiolipin synthesis. Fourth, magnesium-dependent phosphatidate cytidylyltransferase catalyzes the conversion of PA into CDP-diacylglycerol. Fifth, CDP-diacylglycerol--glycerol-3-phosphate 3-phosphatidyltransferase synthesizes phosphatidylglycerophosphate (PGP). Sixth, phosphatidylglycerophosphatase and protein-tyrosine phosphatase dephosphorylates PGP to form phosphatidylglycerol (PG). Last, cardiolipin synthase catalyzes the synthesis of cardiolipin by transferring a phosphatidyl group from a second CDP-diacylglycerol to PG. It requires a divalent metal cation cofactor.

References
PMID 15057822, PMID 22673903, PMID 15489334, PMID 15632090